One subsystem of Model Exported from COBRA Toolbox (hongzhonglu/yeast_GEM_multi_omics_analysis), a genome-scale metabolic model of Saccharomyces cerevisiae S288C: 14 reactions and 12 genes.

1. aldehyde dehydrogenase (indole-3-acetaldehyde, NAD)
   H2O + indol-3-ylacetaldehyde + NAD → 2 H+ + indole-3-acetate + NADH  (cytoplasm)
   Genes: ALD4

2. aldehyde dehydrogenase (indole-3-acetaldehyde, NADP)
   H2O + indol-3-ylacetaldehyde + NADP(+) → 2 H+ + indole-3-acetate + NADPH  (cytoplasm)
   Genes: ALD5 or ALD4

3. indole-3-pyruvate decarboxylase
   H+ + indole-3-pyruvate → CO2 + indol-3-ylacetaldehyde  (cytoplasm)
   Genes: PDC6 or PDC1 or PDC5

4. aldehyde dehydrogenase (indole-3-acetaldehyde, NADP)
   H2O + indol-3-ylacetaldehyde + NADP(+) → 2 H+ + indole-3-acetate + NADPH  (cytoplasm)
   Genes: ALD6

5. Indole-3-acetaldehyde:NAD+ oxidoreductase
   H2O + indol-3-ylacetaldehyde + NAD → 2 H+ + indole-3-acetate + NADH  (cytoplasm)
   Genes: HFD1
   Note: added after new annotation (PR #142)

6. L-tryptophan:oxygen 2,3-oxidoreductase (decyclizing)
   L-tryptophan + oxygen → N-formyl-L-kynurenine  (cytoplasm)
   Genes: BNA2

7. N-formyl-L-kynurenine amidohydrolase
   H2O + N-formyl-L-kynurenine → formate + H+ + L-kynurenine  (cytoplasm)
   Genes: BNA7

8. kynureninase
   H2O + L-kynurenine → anthranilate + H+ + L-alanine  (cytoplasm)
   Genes: BNA5

9. kynurenine 3-monooxygenase
   H+ + L-kynurenine + NADPH + oxygen → 3-hydroxy-L-kynurenine + H2O + NADP(+)  (cytoplasm)
   Genes: BNA4

10. 3-hydroxy-L-kynurenine hydrolase
   3-hydroxy-L-kynurenine + H2O → 3-hydroxyanthranilate + H+ + L-alanine  (cytoplasm)
   Genes: BNA5
   Note: model.S(601,40) curated (PR #222)

11. 3-hydroxyanthranilate 3,4-dioxygenase
   3-hydroxyanthranilate + oxygen → 2-amino-3-carboxymuconate-6-semialdehyde  (cytoplasm)
   Genes: BNA1
   Note: KEGG ID curated (PR #220) | model.S(601,42) curated (PR #222)

12. spontaneous 2-amino-3-carboxymuconate-6-semialdehyde to quinolinate
   2-amino-3-carboxymuconate-6-semialdehyde → H+ + H2O + quinolinate  (cytoplasm)
   Note: model.S(601,849) curated (PR #222)

13. spontaneous kynurenic acid to quinaldic acid
   2 H+ + NADPH + kynurenic acid → H2O + NADP(+) + quinaldic acid  (cytoplasm)
   Note: MetaNetX ID curated (PR #220) | KEGG ID curated (PR #220) | model.S(951,848) curated (PR #222) | model.S(955,848) curated (PR #222) | model.S(610,848) curated (PR #222) | model.S(601,848) curated (PR #222)

14. 5-Hydroxyindoleacetaldehyde:NAD+ oxidoreductase
   H2O + NAD + 5-Hydroxyindoleacetaldehyde ⇌ 2 H+ + NADH + 5-Hydroxyindoleacetate  (cytoplasm)
   Genes: HFD1
   Note: added after new annotation (PR #142) | model.S(601,3662) curated (PR #222)

Genes: BNA5, BNA1, ALD4, ALD6, ALD5, PDC6, PDC1, PDC5, BNA4, BNA2, BNA7, HFD1

Subsystem: Tryptophan metabolism